coenzyme M biosynthesis II in [Clostridium] innocuum
Subsystem of I46 (AGStecher/OMM12-Resource), a genome-scale metabolic model of [Clostridium] innocuum. It holds 7 reactions and 2 genes.

1. L-Aspartate:2-oxoglutarate aminotransferase (rxn00260_c0), EC 2.6.1.1
   2-Oxoglutarate + L-Aspartate <-> L-Glutamate + Oxaloacetate  (cytosol)
   Genes: QQR28024_1

2. L-Phenylalanine:2-oxoglutarate aminotransferase (rxn00493_c0), EC 2.6.1.1, 2.6.1.57, 2.6.1.27
   2-Oxoglutarate + L-Phenylalanine <-> L-Glutamate + Phenylpyruvate  (cytosol)
   Genes: QQR27330_1 or QQR28024_1

3. L-Tyrosine:2-oxoglutarate aminotransferase (rxn00527_c0), EC 2.6.1.1
   2-Oxoglutarate + L-Tyrosine <-> L-Glutamate + p-hydroxyphenylpyruvate  (cytosol)
   Genes: QQR27330_1 or QQR28024_1

4. L-Cysteine:2-oxoglutarate aminotransferase (rxn00647_c0), EC 2.6.1.1
   2-Oxoglutarate + L-Cysteine <-> L-Glutamate + Mercaptopyruvate  (cytosol)
   Genes: QQR28024_1

5. L-Cysteate:2-oxoglutarate aminotransferase (rxn01757_c0), EC 2.6.1.1
   2-Oxoglutarate + L-Cysteate <-> L-Glutamate + 3-Sulfopyruvate  (cytosol)
   Genes: QQR28024_1

6. 3-Sulfino-L-alanine:2-oxoglutarate aminotransferase (rxn01906_c0), EC 2.6.1.1
   2-Oxoglutarate + 3-Sulfinoalanine <-> L-Glutamate + 3-Sulfinopyruvate  (cytosol)
   Genes: QQR28024_1

7. L-erythro-4-Hydroxyglutamate:2-oxoglutarate aminotransferase (rxn15507_c0), EC 2.6.1.1
   2-Oxoglutarate + (2S,4R)-2-amino-4-hydroxypentanedioate <-> L-Glutamate + (2R)-2-hydroxy-4-oxopentanedioate  (cytosol)
   Genes: QQR28024_1